Biosynthesis of cofactors - Lichenicola cladoniae (part 2 of 2)
KEGG pathway lck01240
Organism: Lichenicola cladoniae (Prokaryotes > Bacteria > Alphaproteobacteria > Lichenicola)
Genes are placed on KEGG's reference pathway by orthology. The organism may not use every step.

[Riboflavin biosynthesis, plants and bacteria, GTP => riboflavin/FMN/FAD (module M00125, partly present)]
5) New starting compound: D-Ribulose 5-phosphate => L-3,4-Dihydroxybutan-2-one 4-phosphate. D-Ribulose 5-phosphate <=> L-3,4-Dihydroxybutan-2-one 4-phosphate + Formate (R07281, EC 4.1.99.12). Catalysed by 3,4-dihydroxy 2-butanone 4-phosphate synthase / GTP cyclohydrolase II: ribB.
6) 5-Amino-6-(1-D-ribitylamino)uracil + L-3,4-Dihydroxybutan-2-one 4-phosphate => 6,7-Dimethyl-8-(D-ribityl)lumazine. 5-Amino-6-(1-D-ribitylamino)uracil + L-3,4-Dihydroxybutan-2-one 4-phosphate <=> 6,7-Dimethyl-8-(D-ribityl)lumazine + 2 H2O + Orthophosphate (R04457, EC 2.5.1.78). Catalysed by 6,7-dimethyl-8-ribityllumazine synthase: HN018_01920.
7) 6,7-Dimethyl-8-(D-ribityl)lumazine => Riboflavin. 2 6,7-Dimethyl-8-(D-ribityl)lumazine <=> Riboflavin + 5-Amino-6-(1-D-ribitylamino)uracil (R00066, EC 2.5.1.9). Catalysed by riboflavin synthase: HN018_01905.
8) Riboflavin => FMN. ATP + Riboflavin <=> ADP + FMN (R00549, EC 2.7.1.26). Catalysed by riboflavin kinase / FMN adenylyltransferase: HN018_17310.
9) FMN => FAD. ATP + FMN <=> Diphosphate + FAD (R00161, EC 2.7.7.2). Catalysed by riboflavin kinase / FMN adenylyltransferase: HN018_17310.

[Heme biosynthesis, plants and bacteria, glutamate => heme (module M00121, partly present)]
1) L-Glutamate => L-Glutamyl-tRNA(Glu). tRNA(Glu) + L-Glutamate + ATP <=> L-Glutamyl-tRNA(Glu) + Diphosphate + AMP (R05578, EC 6.1.1.17). Catalysed by glutamyl-tRNA synthetase: HN018_13525, HN018_17140.
2) L-Glutamyl-tRNA(Glu) => (S)-4-Amino-5-oxopentanoate. Reaction R04109. No gene is listed for this step.
3) (S)-4-Amino-5-oxopentanoate => 5-Aminolevulinate. Reaction R02272. No gene is listed for this step.
4) 5-Aminolevulinate => Porphobilinogen. 2 5-Aminolevulinate <=> Porphobilinogen + 2 H2O (R00036, EC 4.2.1.24). Catalysed by porphobilinogen synthase: hemB (HN018_11010).
5) Porphobilinogen => Hydroxymethylbilane. 4 Porphobilinogen + H2O <=> Hydroxymethylbilane + 4 Ammonia (R00084, EC 2.5.1.61). Catalysed by hydroxymethylbilane synthase: hemC (HN018_12335).
6) Hydroxymethylbilane => Uroporphyrinogen III. Hydroxymethylbilane <=> Uroporphyrinogen III + H2O (R03165, EC 4.2.1.75). Catalysed by uroporphyrinogen-III synthase: HN018_12330.
7) Uroporphyrinogen III => Coproporphyrinogen III. Uroporphyrinogen III <=> Coproporphyrinogen III + 4 CO2 (R03197, EC 4.1.1.37). Catalysed by uroporphyrinogen decarboxylase: HN018_21370.
8) Coproporphyrinogen III => Protoporphyrinogen IX. Coproporphyrinogen III + Oxygen <=> Protoporphyrinogen IX + 2 CO2 + 2 H2O (R03220, EC 1.3.3.3). Catalysed by coproporphyrinogen III oxidase: hemF (HN018_12210).
9) Protoporphyrinogen IX => Protoporphyrin. Protoporphyrinogen IX + 3 Acceptor <=> Protoporphyrin + 3 Reduced acceptor (R12605, EC 1.3.99.-). Catalysed by protoporphyrinogen IX oxidase: hemJ (HN018_21365).
10) Protoporphyrin => Heme. Protoporphyrin + Fe2+ <=> Heme + 2 H+ (R00310, EC 4.98.1.1). Catalysed by protoporphyrin/coproporphyrin ferrochelatase: HN018_01355.

[Ubiquinone biosynthesis, prokaryotes, chorismate (+ polyprenyl-PP) => ubiquinol (module M00117, partly present)]
1) Chorismate <=> 4-Hydroxybenzoate. 4-Hydroxybenzoate + Pyruvate <=> Chorismate (R01302, EC 4.1.3.40). Catalysed by chorismate lyase / 3-hydroxybenzoate synthase: HN018_15380.
2) 4-Hydroxybenzoate + all-trans-Polyprenyl diphosphate => 4-Hydroxy-3-polyprenylbenzoate. all-trans-Polyprenyl diphosphate + 4-Hydroxybenzoate <=> 4-Hydroxy-3-polyprenylbenzoate + Diphosphate (R05000, EC 2.5.1.39). Catalysed by 4-hydroxybenzoate polyprenyltransferase: HN018_01425.
3) 4-Hydroxy-3-polyprenylbenzoate => 2-Polyprenylphenol. Reaction R04985. No gene is listed for this step.
4) 2-Polyprenylphenol => 2-Polyprenyl-6-hydroxyphenol. Reaction R08768. No gene is listed for this step.
5) 2-Polyprenyl-6-hydroxyphenol => 2-Polyprenyl-6-methoxyphenol. 2-Polyprenyl-6-hydroxyphenol + S-Adenosyl-L-methionine <=> 2-Polyprenyl-6-methoxyphenol + S-Adenosyl-L-homocysteine (R08769, EC 2.1.1.222). Catalysed by 2-polyprenyl-6-hydroxyphenyl methylase / 3-demethylubiquinone-9 3-methyltransferase: ubiG (HN018_06595).
6) 2-Polyprenyl-6-methoxyphenol => 2-Methoxy-6-all-trans-polyprenyl-1,4-benzoquinol. 2-Polyprenyl-6-methoxyphenol + Oxygen <=> 2-Methoxy-6-all-trans-polyprenyl-1,4-benzoquinol + H2O (R12658, EC 1.14.13.-). Catalysed by 2-octaprenyl-6-methoxyphenol hydroxylase: HN018_02995.
7) 2-Methoxy-6-all-trans-polyprenyl-1,4-benzoquinol => 5-Methoxy-2-methyl-3-(all-trans-polyprenyl)benzene-1,4-diol. S-Adenosyl-L-methionine + 2-Methoxy-6-all-trans-polyprenyl-1,4-benzoquinol <=> S-Adenosyl-L-homocysteine + 5-Methoxy-2-methyl-3-(all-trans-polyprenyl)benzene-1,4-diol (R09737, EC 2.1.1.201). Catalysed by demethylmenaquinone methyltransferase / 2-methoxy-6-polyprenyl-1,4-benzoquinol methylase: HN018_09090.
8) 5-Methoxy-2-methyl-3-(all-trans-polyprenyl)benzene-1,4-diol => 3-Demethylubiquinol. 5-Methoxy-2-methyl-3-(all-trans-polyprenyl)benzene-1,4-diol + Reduced acceptor + Oxygen <=> 3-Demethylubiquinol + Acceptor + H2O (R12067, EC 1.14.99.60). Catalysed by 3-demethoxyubiquinol 3-hydroxylase: HN018_16815.
9) 3-Demethylubiquinol => Ubiquinol. S-Adenosyl-L-methionine + 3-Demethylubiquinol <=> S-Adenosyl-L-homocysteine + Ubiquinol (R12657, EC 2.1.1.64). Catalysed by 2-polyprenyl-6-hydroxyphenyl methylase / 3-demethylubiquinone-9 3-methyltransferase: ubiG.

[De novo pyrimidine biosynthesis, glutamine (+ PRPP) => UMP (module M00051, partly present)]
1) L-Glutamine => Carbamoyl phosphate. 2 ATP + L-Glutamine + HCO3- + H2O <=> 2 ADP + Orthophosphate + L-Glutamate + Carbamoyl phosphate (R00575, EC 6.3.5.5). Catalysed by carbamoyl-phosphate synthase large subunit: carB (HN018_05665); carbamoyl-phosphate synthase small subunit: carA (HN018_05675).
2) Carbamoyl phosphate => N-Carbamoyl-L-aspartate. Carbamoyl phosphate + L-Aspartate <=> Orthophosphate + N-Carbamoyl-L-aspartate (R01397, EC 2.1.3.2). Catalysed by aspartate carbamoyltransferase catalytic subunit: HN018_17145.
3) N-Carbamoyl-L-aspartate => (S)-Dihydroorotate. (S)-Dihydroorotate + H2O <=> N-Carbamoyl-L-aspartate (R01993, EC 3.5.2.3). Catalysed by dihydroorotase: HN018_03395, HN018_11585, HN018_17150.
4) (S)-Dihydroorotate => Orotate. (S)-Dihydroorotate + Quinone <=> Orotate + Hydroquinone (R01868, EC 1.3.5.2). Catalysed by dihydroorotate dehydrogenase: HN018_04595.
5) Orotate + 5-Phospho-alpha-D-ribose 1-diphosphate => Orotidine 5'-phosphate. Orotidine 5'-phosphate + Diphosphate <=> Orotate + 5-Phospho-alpha-D-ribose 1-diphosphate (R01870, EC 2.4.2.10). Catalysed by orotate phosphoribosyltransferase: HN018_12925.
6) Orotidine 5'-phosphate => UMP. Orotidine 5'-phosphate <=> UMP + CO2 (R00965, EC 4.1.1.23). Catalysed by orotidine-5'-phosphate decarboxylase: pyrF (HN018_01600).

[Pyridoxal phosphate biosynthesis, erythrose-4P => pyridoxal-P (module M00124, partly present)]
1) D-Erythrose 4-phosphate <=> 4-Phospho-D-erythronate. Reaction R01825. No gene is listed for this step.
2) 4-Phospho-D-erythronate <=> 2-Oxo-3-hydroxy-4-phosphobutanoate. Reaction R04210. No gene is listed for this step.
3) 2-Oxo-3-hydroxy-4-phosphobutanoate <=> O-Phospho-4-hydroxy-L-threonine. O-Phospho-4-hydroxy-L-threonine + 2-Oxoglutarate <=> 2-Oxo-3-hydroxy-4-phosphobutanoate + L-Glutamate (R05085, EC 2.6.1.52). Catalysed by phosphoserine aminotransferase: HN018_12790.
4) O-Phospho-4-hydroxy-L-threonine => 2-Amino-3-oxo-4-phosphonooxybutyrate. O-Phospho-4-hydroxy-L-threonine + NAD+ <=> 2-Amino-3-oxo-4-phosphonooxybutyrate + NADH + H+ (R05681, EC 1.1.1.262). Catalysed by 4-hydroxythreonine-4-phosphate dehydrogenase: pdxA (HN018_02675).
5) 2-Amino-3-oxo-4-phosphonooxybutyrate => 3-Amino-2-oxopropyl phosphate. 2-Amino-3-oxo-4-phosphonooxybutyrate <=> 3-Amino-2-oxopropyl phosphate + CO2 (R07406, EC 1.1.1.262). Catalysed by 4-hydroxythreonine-4-phosphate dehydrogenase: pdxA.
6) 3-Amino-2-oxopropyl phosphate => Pyridoxine phosphate. 3-Amino-2-oxopropyl phosphate + 1-Deoxy-D-xylulose 5-phosphate <=> Pyridoxine phosphate + Orthophosphate + 2 H2O (R05838, EC 2.6.99.2). Catalysed by pyridoxine 5-phosphate synthase: HN018_02680.
7) Pyridoxine phosphate => Pyridoxal phosphate. Pyridoxine phosphate + Oxygen <=> Hydrogen peroxide + Pyridoxal phosphate (R00278, EC 1.4.3.5). Catalysed by pyridoxamine 5'-phosphate oxidase: HN018_15450, pdxH (HN018_21155).

[Thiamine biosynthesis, prokaryotes, AIR (+ DXP/glycine) => TMP/TPP (module M00895, partly present)]
1) Sulfur-carrier protein => Adenylyl-[sulfur-carrier protein]. Reaction R07459. No gene is listed for this step.
2) Adenylyl-[sulfur-carrier protein] => Thiocarboxy-[sulfur-carrier protein]. Reaction R07461. No gene is listed for this step.
3) New starting compound: Glycine => Iminoglycine. Glycine + Oxygen <=> Iminoglycine + Hydrogen peroxide (R07463, EC 1.4.3.19). Catalysed by glycine oxidase: HN018_11765.
4) 1-Deoxy-D-xylulose 5-phosphate + Iminoglycine + Thiocarboxy-[sulfur-carrier protein] => 2-[(2R,5Z)-2-Carboxy-4-methylthiazol-5(2H)-ylidene]ethyl phosphate. 1-Deoxy-D-xylulose 5-phosphate + Iminoglycine + Thiocarboxy-[sulfur-carrier protein] <=> 2-[(2R,5Z)-2-Carboxy-4-methylthiazol-5(2H)-ylidene]ethyl phosphate + Sulfur-carrier protein + 2 H2O (R10247, EC 2.8.1.10). Catalysed by thiazole synthase: HN018_11755.
5) 2-[(2R,5Z)-2-Carboxy-4-methylthiazol-5(2H)-ylidene]ethyl phosphate => 2-(2-Carboxy-4-methylthiazol-5-yl)ethyl phosphate. Reaction R09977. No gene is listed for this step.
6) New starting compound: Aminoimidazole ribotide => 4-Amino-2-methyl-5-(phosphooxymethyl)pyrimidine. Reaction R03472. No gene is listed for this step.
7) 4-Amino-2-methyl-5-(phosphooxymethyl)pyrimidine => 4-Amino-5-hydroxymethyl-2-methylpyrimidine diphosphate. ATP + 4-Amino-2-methyl-5-(phosphooxymethyl)pyrimidine <=> ADP + 4-Amino-5-hydroxymethyl-2-methylpyrimidine diphosphate (R04509, EC 2.7.4.7). Catalysed by hydroxymethylpyrimidine/phosphomethylpyrimidine kinase: thiD (HN018_08305).
8) 4-Amino-5-hydroxymethyl-2-methylpyrimidine diphosphate + 2-(2-Carboxy-4-methylthiazol-5-yl)ethyl phosphate => Thiamin monophosphate. 4-Amino-5-hydroxymethyl-2-methylpyrimidine diphosphate + 2-(2-Carboxy-4-methylthiazol-5-yl)ethyl phosphate <=> Thiamin monophosphate + Diphosphate + CO2 (R10712, EC 2.5.1.3). Catalysed by thiamine-phosphate pyrophosphorylase: thiE (HN018_08385), HN018_11750.
9) Thiamin monophosphate => Thiamin diphosphate. ATP + Thiamin monophosphate <=> ADP + Thiamin diphosphate (R00617, EC 2.7.4.16). Catalysed by thiamine-monophosphate kinase: thiL (HN018_07485).

[Pantothenate biosynthesis, valine/L-aspartate => pantothenate (module M00119, partly present)]
1) L-Valine <=> 3-Methyl-2-oxobutanoic acid. L-Valine + 2-Oxoglutarate <=> 3-Methyl-2-oxobutanoic acid + L-Glutamate (R01214, EC 2.6.1.42). Catalysed by branched-chain amino acid aminotransferase: HN018_11465.
2) 3-Methyl-2-oxobutanoic acid => 2-Dehydropantoate. 5,10-Methylenetetrahydrofolate + 3-Methyl-2-oxobutanoic acid + H2O <=> Tetrahydrofolate + 2-Dehydropantoate (R01226, EC 2.1.2.11). Catalysed by 3-methyl-2-oxobutanoate hydroxymethyltransferase: panB (HN018_08615).
3) 2-Dehydropantoate => (R)-Pantoate. (R)-Pantoate + NADP+ <=> 2-Dehydropantoate + NADPH + H+ (R02472, EC 1.1.1.169). Catalysed by 2-dehydropantoate 2-reductase: HN018_03955, HN018_04255, HN018_22665.
4) New starting compound: L-Aspartate => beta-Alanine. Reaction R00489. No gene is listed for this step.
5) (R)-Pantoate + beta-Alanine => Pantothenate. ATP + (R)-Pantoate + beta-Alanine <=> AMP + Diphosphate + Pantothenate (R02473, EC 6.3.2.1). Catalysed by pantoate--beta-alanine ligase: HN018_08620.

[C1-unit interconversion, prokaryotes (module M00140, partly present)]
1) Tetrahydrofolate => 5,10-Methylenetetrahydrofolate. 5,10-Methylenetetrahydrofolate + Glycine + H2O <=> Tetrahydrofolate + L-Serine (R00945, EC 2.1.2.1). Catalysed by glycine hydroxymethyltransferase: HN018_20230.
2) 5,10-Methylenetetrahydrofolate <=> 5,10-Methenyltetrahydrofolate. 5,10-Methylenetetrahydrofolate + NADP+ <=> 5,10-Methenyltetrahydrofolate + NADPH (R01220, EC 1.5.1.5). Catalysed by methylenetetrahydrofolate dehydrogenase (NADP+) / methenyltetrahydrofolate cyclohydrolase: folD (HN018_01565).
3) 5,10-Methenyltetrahydrofolate <=> 10-Formyltetrahydrofolate. 5,10-Methenyltetrahydrofolate + H2O <=> 10-Formyltetrahydrofolate + H+ (R01655, EC 3.5.4.9). Catalysed by methylenetetrahydrofolate dehydrogenase (NADP+) / methenyltetrahydrofolate cyclohydrolase: folD.
4) 10-Formyltetrahydrofolate => Tetrahydrofolate. Reaction R00943. No gene is listed for this step.

[Further reactions]
* Demethylmenaquinol => Menaquinol. Demethylmenaquinol + S-Adenosyl-L-methionine <=> Menaquinol + S-Adenosyl-L-homocysteine (R09736, EC 2.1.1.163). Catalysed by demethylmenaquinone methyltransferase / 2-methoxy-6-polyprenyl-1,4-benzoquinol methylase: HN018_09090.
* Coproporphyrin III => Fe-coproporphyrin III. Fe-coproporphyrin III + 2 H+ <=> Coproporphyrin III + Fe2+ (R11329, EC 4.99.1.9). Catalysed by protoporphyrin/coproporphyrin ferrochelatase: HN018_01355.
* 3-Hydroxy-L-kynurenine => 3-Hydroxyanthranilate. 3-Hydroxy-L-kynurenine + H2O <=> 3-Hydroxyanthranilate + L-Alanine (R02668, EC 3.7.1.3). Catalysed by kynureninase: kynU (HN018_18380).
* Glycine => 5-Aminolevulinate. Succinyl-CoA + Glycine <=> 5-Aminolevulinate + CoA + CO2 (R00830, EC 2.3.1.37). Catalysed by 5-aminolevulinate synthase: hemA (HN018_15060).
* Sirohydrochlorin => Siroheme. Siroheme + 2 H+ <=> Fe2+ + Sirohydrochlorin (R02864, EC 4.99.1.4). Catalysed by uroporphyrin-III C-methyltransferase / precorrin-2 dehydrogenase / sirohydrochlorin ferrochelatase: HN018_19705.
* 7,8-Dihydroneopterin => 6-(Hydroxymethyl)-7,8-dihydropterin. 7,8-Dihydroneopterin <=> Glycolaldehyde + 6-(Hydroxymethyl)-7,8-dihydropterin (R03504, EC 4.1.2.25). Catalysed by 7,8-dihydroneopterin aldolase/epimerase/oxygenase: folB (HN018_04850).
* 6-(Hydroxymethyl)-7,8-dihydropterin => Dihydropteroate. 6-(Hydroxymethyl)-7,8-dihydropterin + 4-Aminobenzoate <=> Dihydropteroate + H2O (R03066, EC 2.5.1.15). Catalysed by dihydropteroate synthase: folP (HN018_08295).
* 6-Hydroxymethyl-7,8-dihydropterin diphosphate => Dihydropteroate. 6-Hydroxymethyl-7,8-dihydropterin diphosphate + 4-Aminobenzoate <=> Diphosphate + Dihydropteroate (R03067, EC 2.5.1.15). Catalysed by dihydropteroate synthase: folP.
* Dihydropteroate => Dihydrofolate. ATP + Dihydropteroate + L-Glutamate <=> ADP + Orthophosphate + Dihydrofolate (R02237, EC 6.3.2.12, 6.3.2.17). Catalysed by dihydrofolate synthase / folylpolyglutamate synthase: HN018_21290.
* D-Glucose 1-phosphate => UDP-glucose. UTP + D-Glucose 1-phosphate <=> Diphosphate + UDP-glucose (R00289, EC 2.7.7.9). Catalysed by UTP--glucose-1-phosphate uridylyltransferase: galU (HN018_06505).
* UDP-glucose => UDP-glucuronate. UDP-glucose + H2O + 2 NAD+ <=> UDP-glucuronate + 2 NADH + 2 H+ (R00286, EC 1.1.1.22). Catalysed by UDPglucose 6-dehydrogenase: HN018_13600, HN018_14915.
* L-Gulonate => L-Gulono-1,4-lactone. L-Gulono-1,4-lactone + H2O <=> L-Gulonate (R02933, EC 3.1.1.17). Catalysed by gluconolactonase: HN018_09290, HN018_10430, HN018_13390, HN018_18060.
* 8-Amino-7-(carboxyamino)nonanoate => Dethiobiotin. 8-Amino-7-(carboxyamino)nonanoate + ATP <=> Dethiobiotin + ADP + Orthophosphate (R12934, EC 6.3.3.3). Catalysed by dethiobiotin synthetase: bioD.
* Chorismate => 4-Amino-4-deoxychorismate. Chorismate + L-Glutamine <=> 4-Amino-4-deoxychorismate + L-Glutamate (R01716, EC 2.6.1.85). Catalysed by para-aminobenzoate synthetase component I: HN018_06520.
* Phylloquinone => Phylloquinol. Phylloquinone + NADH + H+ <=> Phylloquinol + NAD+ (R03816, EC 1.6.5.2). Catalysed by NAD(P)H dehydrogenase (quinone): HN018_24585; NAD(P)H dehydrogenase (quinone): wrbA (HN018_07890), wrbA (HN018_15280); NAD(P)H dehydrogenase (quinone): HN018_26565.
* Heme => Heme O. Heme + H2O + trans,trans-Farnesyl diphosphate <=> Heme O + Diphosphate (R07411, EC 2.5.1.141). Catalysed by heme o synthase: HN018_06360.
* Heme O => Heme A. Heme O + H2O + 2 Acceptor <=> Heme A + 2 Reduced acceptor (R07412, EC 1.17.99.9). Catalysed by heme a synthase: HN018_14860.
* GTP => 7,8-Dihydroneopterin 3'-triphosphate. GTP + H2O <=> 7,8-Dihydroneopterin 3'-triphosphate + Formate (R00424, EC 3.5.4.16). Catalysed by GTP cyclohydrolase IA: folE (HN018_19660).
* 7,8-Dihydroneopterin 3'-triphosphate => 6-Pyruvoyltetrahydropterin. 7,8-Dihydroneopterin 3'-triphosphate <=> 6-Pyruvoyltetrahydropterin + Triphosphate (R04286, EC 4.2.3.12). Catalysed by 6-pyruvoyltetrahydropterin/6-carboxytetrahydropterin synthase: HN018_03145.
* 4-Methyl-5-(2-phosphooxyethyl)thiazole + 4-Amino-5-hydroxymethyl-2-methylpyrimidine diphosphate => Thiamin monophosphate. 4-Amino-5-hydroxymethyl-2-methylpyrimidine diphosphate + 4-Methyl-5-(2-phosphooxyethyl)thiazole <=> Diphosphate + Thiamin monophosphate (R03223, EC 2.5.1.3). Catalysed by thiamine-phosphate pyrophosphorylase: thiE, HN018_11750.
* Menaquinone => Menaquinol. Menaquinone + H+ + NADH <=> Menaquinol + NAD+ (R02964, EC 1.6.5.2). Catalysed by NAD(P)H dehydrogenase (quinone): HN018_24585; NAD(P)H dehydrogenase (quinone): wrbA; NAD(P)H dehydrogenase (quinone): HN018_26565.
* NAD+ => NADP+. ATP + NAD+ <=> ADP + NADP+ (R00104, EC 2.7.1.23). Catalysed by NAD+ kinase: HN018_00410.
* Tetrahydrofolate <=> THF-L-glutamate. ATP + Tetrahydrofolate + L-Glutamate <=> ADP + Orthophosphate + THF-L-glutamate (R00942, EC 6.3.2.17). Catalysed by dihydrofolate synthase / folylpolyglutamate synthase: HN018_21290.
* UDP-glucuronate <=> UDP-D-galacturonate (R01385, EC 5.1.3.6). Catalysed by UDP-glucuronate 4-epimerase: HN018_03270.
* Thiamine => 5-(2-Hydroxyethyl)-4-methylthiazole + 4-Amino-5-hydroxymethyl-2-methylpyrimidine. Thiamine + H2O <=> 4-Amino-5-hydroxymethyl-2-methylpyrimidine + 5-(2-Hydroxyethyl)-4-methylthiazole + H+ (R02133, EC 3.5.99.2). Catalysed by thiaminase (transcriptional activator TenA): HN018_15440, HN018_17990.
* 4-Amino-5-hydroxymethyl-2-methylpyrimidine => 4-Amino-2-methyl-5-(phosphooxymethyl)pyrimidine. ATP + 4-Amino-5-hydroxymethyl-2-methylpyrimidine <=> ADP + 4-Amino-2-methyl-5-(phosphooxymethyl)pyrimidine (R03471, EC 2.7.1.49). Catalysed by hydroxymethylpyrimidine/phosphomethylpyrimidine kinase: thiD.
* 5-(2-Hydroxyethyl)-4-methylthiazole => 4-Methyl-5-(2-phosphooxyethyl)thiazole. ATP + 5-(2-Hydroxyethyl)-4-methylthiazole <=> ADP + 4-Methyl-5-(2-phosphooxyethyl)thiazole (R04448, EC 2.7.1.50). Catalysed by hydroxyethylthiazole kinase: thiM (HN018_19140).
* Enzyme N6-(dihydrolipoyl)lysine <=> Enzyme N6-(lipoyl)lysine. Enzyme N6-(dihydrolipoyl)lysine + NAD+ <=> Enzyme N6-(lipoyl)lysine + NADH + H+ (R07618, EC 1.8.1.4). Catalysed by dihydrolipoyl dehydrogenase: HN018_02670, lpdA (HN018_09770).
* Pyridoxal <=> Pyridoxal phosphate. ATP + Pyridoxal <=> ADP + Pyridoxal phosphate (R00174, EC 2.7.1.35). Catalysed by pyridoxine kinase: pdxY (HN018_07195).
* L-Methionine => S-Adenosyl-L-methionine. Orthophosphate + Diphosphate + S-Adenosyl-L-methionine <=> ATP + L-Methionine + H2O (R00177, EC 2.5.1.6). Catalysed by S-adenosylmethionine synthetase: HN018_00070.
* Nicotinamide => Nicotinate. Nicotinamide + H2O <=> Nicotinate + Ammonia (R01268, EC 3.5.1.19). Catalysed by nicotinamidase/pyrazinamidase: HN018_10950.
* Nicotinate => Nicotinate D-ribonucleotide. Nicotinate D-ribonucleotide + Diphosphate + ADP + Orthophosphate <=> Nicotinate + 5-Phospho-alpha-D-ribose 1-diphosphate + ATP + H2O + H+ (R01724, EC 6.3.4.21). Catalysed by nicotinate phosphoribosyltransferase: HN018_13535.
* Cob(I)alamin => Cobamide coenzyme. ATP + Cob(I)alamin <=> Triphosphate + Cobamide coenzyme (R01492, EC 2.5.1.17). Catalysed by cob(I)alamin adenosyltransferase: HN018_13845; cob(I)alamin adenosyltransferase: cobO.
* Pyridoxine <=> Pyridoxine phosphate. ATP + Pyridoxine <=> ADP + Pyridoxine phosphate (R01909, EC 2.7.1.35). Catalysed by pyridoxine kinase: pdxY.
* L-Cysteine => [Enzyme]-S-sulfanylcysteine. [Enzyme]-cysteine + L-Cysteine <=> [Enzyme]-S-sulfanylcysteine + L-Alanine (R07460, EC 2.8.1.7). Catalysed by cysteine desulfurase: HN018_16240, HN018_16245.
* Reduced FMN => Dimethylbenzimidazole. Reduced FMN + Oxygen <=> Dimethylbenzimidazole + D-Erythrose 4-phosphate + H2O (R09083, EC 1.13.11.79). Catalysed by 5,6-dimethylbenzimidazole synthase: bluB (HN018_17760).
* THF-polyglutamate <=> THF-polyglutamate. ATP + THF-polyglutamate(n) + L-Glutamate <=> ADP + Orthophosphate + THF-polyglutamate(n+1) (R04241, EC 6.3.2.17). Catalysed by dihydrofolate synthase / folylpolyglutamate synthase: HN018_21290.

[Other genes on the map]
* folK (HN018_09835): 2-amino-4-hydroxy-6-hydroxymethyldihydropteridine diphosphokinase [K00950; EC 2.7.6.3]

[Modules complete in this genome]
* Adenine ribonucleotide biosynthesis, IMP => ADP,ATP (M00049)
* Pyrimidine ribonucleotide biosynthesis, UMP => UDP/UTP,CDP/CTP (M00052)
* NAD biosynthesis, aspartate => quinolinate => NAD (M00115)
* Glutathione biosynthesis, glutamate => glutathione (M00118)
* Coenzyme A biosynthesis, pantothenate => CoA (M00120)
* Cobalamin biosynthesis, cobyrinate a,c-diamide => cobalamin (M00122)
* Biotin biosynthesis, pimeloyl-ACP/CoA => biotin (M00123)
* Pimeloyl-ACP biosynthesis, BioC-BioH pathway, malonyl-ACP => pimeloyl-ACP (M00572)
* Lipoic acid biosynthesis, plants and bacteria, octanoyl-ACP => dihydrolipoyl-E2/H (M00881)
* Molybdenum cofactor biosynthesis, GTP => molybdenum cofactor (M00880)
